Purine and Pyrimidine Biosynthesis in an organism or community that the file does not name
Subsystem of Ponti (uditakankananonononono/mega27-02-virtual-cell), a genome-scale metabolic model of an organism or community that the file does not name. It holds 25 reactions and 32 genes.
The model file names no subsystems; reactions are grouped by the subsystem or pathway that their identifiers have in BiGG, VMH, KEGG or MetaCyc, so a group may be only a fragment of its pathway.

1. Adenylosuccinate synthase (ADSS), EC 6.3.4.4
   L-Aspartate + GTP + IMP -> N6-(1,2-Dicarboxyethyl)-AMP + GDP + 2 H+ + Phosphate  (cytosol)
   Genes: CA264_01440

2. Adenylsuccinate lyase (ADSL1r), EC 4.3.2.2
   N6-(1,2-Dicarboxyethyl)-AMP <-> AMP + Fumarate  (cytosol)
   Genes: CA264_01520

3. Adenylosuccinate lyase (ADSL2r), EC 4.3.2.2
   (S)-2-[5-Amino-1-(5-phospho-D-ribosyl)imidazole-4-carboxamido]succinate <-> 5-Amino-1-(5-Phospho-D-ribosyl)imidazole-4-carboxamide + Fumarate  (cytosol)
   Genes: CA264_01520

4. Phosphoribosylaminoimidazolecarboxamide formyltransferase (AICART), EC 2.1.2.3
   10-Formyltetrahydrofolate + 5-Amino-1-(5-Phospho-D-ribosyl)imidazole-4-carboxamide <-> 5-Formamido-1-(5-phospho-D-ribosyl)imidazole-4-carboxamide + 5,6,7,8-Tetrahydrofolate  (cytosol)
   Genes: CA264_18630

5. IMP cyclohydrolase (IMPC), EC 2.1.2.3, 3.5.4.10
   H2O + IMP <-> 5-Formamido-1-(5-phospho-D-ribosyl)imidazole-4-carboxamide  (cytosol)
   Genes: CA264_18630

6. Phosphoribosylglycinamide formyltransferase (GARFT), EC 2.1.2.2
   10-Formyltetrahydrofolate + N1-(5-Phospho-D-ribosyl)glycinamide <-> N2-Formyl-N1-(5-phospho-D-ribosyl)glycinamide + H+ + 5,6,7,8-Tetrahydrofolate  (cytosol)
   Genes: CA264_18635 or CA264_20115

7. Phosphoribosylformylglycinamidine synthase (PRFGS), EC 6.3.5.3
   ATP + N2-Formyl-N1-(5-phospho-D-ribosyl)glycinamide + L-Glutamine + H2O -> ADP + 2-(Formamido)-N1-(5-phospho-D-ribosyl)acetamidine + L-Glutamate + 2 H+ + Phosphate  (cytosol)
   Genes: CA264_13820 or CA264_16230 or (CA264_00600 and CA264_14590 and CA264_14625)

8. Phosphoribosylaminoimidazole synthase (PRAIS), EC 6.3.3.1
   ATP + 2-(Formamido)-N1-(5-phospho-D-ribosyl)acetamidine -> ADP + 5-amino-1-(5-phospho-D-ribosyl)imidazole + H+ + Phosphate  (cytosol)
   Genes: CA264_17695 or CA264_20115

9. Fumarate dependent DHORD (DHORDfum), EC 1.3.98.1
   (S)-Dihydroorotate + Fumarate -> Orotate + Succinate  (cytosol)
   Genes: CA264_00865

10. Orotate phosphoribosyltransferase (ORPT), EC 2.4.2.10
   Orotidine 5'-phosphate + Diphosphate <-> Orotate + 5-Phospho-alpha-D-ribose 1-diphosphate  (cytosol)
   Genes: CA264_06465

11. Glutamine phosphoribosyldiphosphate amidotransferase (GLUPRT), EC 2.4.2.14
   L-Glutamine + H2O + 5-Phospho-alpha-D-ribose 1-diphosphate -> L-Glutamate + Diphosphate + 5-Phospho-beta-D-ribosylamine  (cytosol)
   Genes: CA264_01745

12. Phosphoribosylglycinamide synthase (PRAGSr), EC 6.3.4.13
   ATP + Glycine + 5-Phospho-beta-D-ribosylamine <-> ADP + N1-(5-Phospho-D-ribosyl)glycinamide + H+ + Phosphate  (cytosol)
   Genes: CA264_20115

13. Aspartate carbamoyltransferase (ASPCT), EC 2.1.3.2
   L-Aspartate + Carbamoyl phosphate -> N-Carbamoyl-L-aspartate + H+ + Phosphate  (cytosol)
   Genes: CA264_15430 or CA264_20465

14. Dihydroorotase (DHORTS), EC 3.5.2.3
   (S)-Dihydroorotate + H2O <-> N-Carbamoyl-L-aspartate + H+  (cytosol)
   Genes: CA264_01250 or CA264_01480 or CA264_01755 or CA264_14740

15. CTP synthase (glutamine) (CTPS2), EC 6.3.4.2
   ATP + L-Glutamine + H2O + UTP -> ADP + CTP + L-Glutamate + 2 H+ + Phosphate  (cytosol)
   Genes: CA264_04810

16. Dihydoorotic acid dehydrogenase (quinone8) (DHORD2)
   (S)-Dihydroorotate + Ubiquinone-8 -> Orotate + Ubiquinol-8  (cytosol)
   Genes: CA264_00865

17. Dihydroorotic acid (menaquinone-8) (DHORD5)
   (S)-Dihydroorotate + Menaquinone 8 -> Menaquinol 8 + Orotate  (cytosol)
   Genes: CA264_00865

18. Dihydoorotic acid dehydrogenase  irreversible (DHORDi), EC 1.3.99.11
   (S)-Dihydroorotate + O2 -> Hydrogen peroxide + Orotate  (cytosol)
   Genes: CA264_00865

19. IMP dehydrogenase (IMPD), EC 1.1.1.205
   H2O + IMP + NAD+ -> H+ + NADH + Xanthosine 5'-phosphate  (cytosol)
   Genes: CA264_04275 or CA264_11535 or CA264_19750

20. GMP synthase (GMPS), EC 6.3.5.2
   ATP + Ammonium + Xanthosine 5'-phosphate -> AMP + GMP + 2 H+ + Diphosphate  (cytosol)
   Genes: CA264_08025

21. Guanylate kinase  GMPdATP (GK2), EC 2.7.4.8
   DATP + GMP <-> DADP + GDP  (cytosol)
   Genes: CA264_19225

22. GMP synthase (GMPS2), EC 6.3.5.2
   ATP + L-Glutamine + H2O + Xanthosine 5'-phosphate -> AMP + L-Glutamate + GMP + 2 H+ + Diphosphate  (cytosol)
   Genes: CA264_08025

23. Orotidine-5'-phosphate decarboxylase (OMPDC), EC 4.1.1.23
   H+ + Orotidine 5'-phosphate -> CO2 + UMP  (cytosol)
   Genes: CA264_00880

24. Phosphoribosylaminoimidazolesuccinocarboxamide synthase (PRASCSi), EC 6.3.2.6
   5-amino-1-(5-phospho-D-ribosyl)imidazole-4-carboxylate + L-Aspartate + ATP -> (S)-2-[5-Amino-1-(5-phospho-D-ribosyl)imidazole-4-carboxamido]succinate + ADP + H+ + Phosphate  (cytosol)
   Genes: CA264_09280

25. YUMP synthetase (YUMPS)
   Alpha-D-Ribose 5-phosphate + Uracil <-> H2O + Pseudouridine 5 phosphate  (cytosol)
   Genes: CA264_04640 or CA264_17725 or (CA264_15205 and CA264_17510)

Genes: CA264_01520, CA264_01440, CA264_18630, CA264_15430, CA264_20465, CA264_04810, CA264_00865, CA264_01250, CA264_01480, CA264_01755, CA264_14740, CA264_18635, CA264_20115, CA264_19225, CA264_01745, CA264_08025, CA264_04275, CA264_11535, CA264_19750, CA264_00880, CA264_06465, CA264_17695, CA264_09280, CA264_13820, CA264_16230, CA264_00600, CA264_14590, CA264_14625, CA264_04640, CA264_17725, CA264_15205, CA264_17510